Cardiolipin Biosynthesis CL(20:5(5Z,8Z,11Z,14Z,17Z)/20:5(5Z,8Z,11Z,14Z,17Z)/20:4(5Z,8Z,11Z,14Z)/22:6(4Z,7Z,10Z,13Z,16Z,19Z)) (SMP0338103)

Organism: Mus musculus
Category: Metabolite Pathway / Metabolic

Summary
Cardiolipin (CL) is an important component of the inner mitochondrial membrane where it constitutes about 20% of the total lipid composition. It is essential for the optimal function of numerous enzymes that are involved in mitochondrial energy metabolism (Wikipedia). Cardiolipin biosynthesis occurs mainly in the mitochondria, but there also exists an alternative synthesis route for CDP-diacylglycerol that takes place in the endoplasmic reticulum. This second route may supplement this pathway. All membrane-localized enzymes are coloured dark green in the image. First, dihydroxyacetone phosphate (or glycerone phosphate) from glycolysis is used by the cytosolic enzyme glycerol-3-phosphate dehydrogenase [NAD(+)] to synthesize sn-glycerol 3-phosphate. Second, the mitochondrial outer membrane enzyme glycerol-3-phosphate acyltransferase esterifies an acyl-group to the sn-1 position of sn-glycerol 3-phosphate to form 1-acyl-sn-glycerol 3-phosphate (lysophosphatidic acid or LPA). Third, the enzyme 1-acyl-sn-glycerol-3-phosphate acyltransferase converts LPA into phosphatidic acid (PA or 1,2-diacyl-sn-glycerol 3-phosphate) by esterifying an acyl-group to the sn-2 position of the glycerol backbone. PA is then transferred to the inner mitochondrial membrane to continue cardiolipin synthesis. Fourth, magnesium-dependent phosphatidate cytidylyltransferase catalyzes the conversion of PA into CDP-diacylglycerol. Fifth, CDP-diacylglycerol--glycerol-3-phosphate 3-phosphatidyltransferase synthesizes phosphatidylglycerophosphate (PGP). Sixth, phosphatidylglycerophosphatase and protein-tyrosine phosphatase dephosphorylates PGP to form phosphatidylglycerol (PG). Last, cardiolipin synthase catalyzes the synthesis of cardiolipin by transferring a phosphatidyl group from a second CDP-diacylglycerol to PG. It requires a divalent metal cation cofactor.

References
PMID 3027100, PMID 3755721, PMID 3015943, PMID 1721057, PMID 16682971, PMID 16141072